One subsystem of iEco1339_MG1655 (brunopalau/BIO334), a genome-scale metabolic model of Escherichia coli str. K-12 substr. MG1655: 247 reactions and 4 genes (part 2 of 2).

- D-Glyceraldehyde [extracellular] ⇌ D-Glyceraldehyde [periplasm]. Glyceraldehyde transport via diffusion (extracellular to periplasm), encoded by phoE or ompF or ompN or ompC.
- Glycine betaine [extracellular] ⇌ Glycine betaine [periplasm]. Glycine betaine transport via diffusion (extracellular to periplasm), encoded by phoE or ompF or ompN or ompC.
- Glycerol 2-phosphate [extracellular] ⇌ Glycerol 2-phosphate [periplasm]. Glycerol-2-phosphate transport via diffusion (extracellular to periplasm), encoded by phoE or ompF or ompN or ompC.
- Glycerol 3-phosphate [extracellular] ⇌ Glycerol 3-phosphate [periplasm]. Glycerol-3-phosphate transport via diffusion (extracellular to periplasm), encoded by phoE or ompF or ompN or ompC.
- (R)-Glycerate [extracellular] ⇌ (R)-Glycerate [periplasm]. D-glycerate transport via diffusion (extracellular to periplasm), encoded by phoE or ompF or ompN or ompC.
- Glycolate [extracellular] ⇌ Glycolate [periplasm]. glycolate transport via diffusion (extracellular to periplasm), encoded by phoE or ompF or ompN or ompC.
- Glycerol [extracellular] ⇌ Glycerol [periplasm]. glycerol transport via diffusion (extracellular to periplasm), encoded by phoE or ompF or ompN or ompC.
- Glycine [extracellular] ⇌ Glycine [periplasm]. Glycine transport via diffusion (extracellular to periplasm), encoded by phoE or ompF or ompN or ompC.
- GMP [extracellular] ⇌ GMP [periplasm]. GMP transport via diffusion (extracellular to periplasm), encoded by phoE or ompF or ompN or ompC.
- Guanosine [extracellular] ⇌ Guanosine [periplasm]. guanosine transport via diffusion (extracellular to periplasm), encoded by phoE or ompF or ompN or ompC.
- Oxidized glutathione [extracellular] ⇌ Oxidized glutathione [periplasm]. glutathione (ox) transport via diffusion (extracellular to periplasm), encoded by phoE or ompF or ompN or ompC.
- Reduced glutathione [extracellular] ⇌ Reduced glutathione [periplasm]. glutathione transport via diffusion (extracellular to periplasm), encoded by phoE or ompF or ompN or ompC.
- GTP [extracellular] ⇌ GTP [periplasm]. GTP transport via diffusion (extracellular to periplasm), encoded by phoE or ompF or ompN or ompC.
- Hydrogen peroxide [extracellular] ⇌ Hydrogen peroxide [periplasm]. hydrogen peroxide transport via diffusion (external), encoded by phoE or ompF or ompN or ompC.
- Hydrogen sulfide [extracellular] ⇌ Hydrogen sulfide [periplasm]. h2s transport via diffusion (extracellular to periplasm), encoded by phoE or ompF or ompN or ompC.
- H2 [extracellular] ⇌ H2 [periplasm]. hydrogen transport via diffusion (extracellular to periplasm), encoded by phoE or ompF or ompN or ompC.
- 3-hydroxycinnamic acid [extracellular] ⇌ 3-hydroxycinnamic acid [periplasm]. 3-hydroxycinnamic acid transport via diffusion (extracellular to periplasm), encoded by phoE or ompF or ompN or ompC.
- Hg2+ [extracellular] ⇌ Hg2+ [periplasm]. mercury (Hg+2) transport via diffusion (extracellular to periplasm), encoded by phoE or ompF or ompN or ompC.
- L-Histidine [extracellular] ⇌ L-Histidine [periplasm]. L-histidine transport via diffusion (extracellular to periplasm), encoded by phoE or ompF or ompN or ompC.
- L-Homoserine [extracellular] ⇌ L-Homoserine [periplasm]. L-homoserine transport via diffusion (extracellular to periplasm), encoded by phoE or ompF or ompN or ompC.
- 3-(3-hydroxy-phenyl)propionate [extracellular] ⇌ 3-(3-hydroxy-phenyl)propionate [periplasm]. 3-(3-hydroxyphenyl)propionate transport via diffusion (extracellular to periplasm), encoded by phoE or ompF or ompN or ompC.
- H+ [extracellular] ⇌ H+ [periplasm]. proton transport via diffusion (extracellular to periplasm), encoded by ompF or ompN or ompC or phoE.
- Hexanoate (n-C6:0) [extracellular] ⇌ Hexanoate (n-C6:0) [periplasm]. Hexanoate transport via diffusion (extracellular to periplasm), encoded by phoE or ompF or ompN or ompC.
- Hypoxanthine [extracellular] ⇌ Hypoxanthine [periplasm]. Hypoxanthine transport via diffusion (extracellular to periplasm), encoded by phoE or ompF or ompN or ompC.
- L-Idonate [extracellular] ⇌ L-Idonate [periplasm]. L-idonate transport via diffusion (extracellular to periplasm), encoded by phoE or ompF or ompN or ompC.
- L-Isoleucine [extracellular] ⇌ L-Isoleucine [periplasm]. L-isoleucine transport via diffusion (extracellular to periplasm), encoded by phoE or ompF or ompN or ompC.
- IMP [extracellular] ⇌ IMP [periplasm]. IMP transport via diffusion (extracellular to periplasm), encoded by phoE or ompF or ompN or ompC.
- Indole [extracellular] ⇌ Indole [periplasm]. Indole transport via diffusion (extracellular to periplasm), encoded by phoE or ompF or ompN or ompC.
- myo-Inositol [extracellular] ⇌ myo-Inositol [periplasm]. inositol transport via diffusion (extracellular to periplasm), encoded by phoE or ompF or ompN or ompC.
- Isethionic acid [extracellular] ⇌ Isethionic acid [periplasm]. isethionate transport via diffusion (extracellular to periplasm), encoded by phoE or ompF or ompN or ompC.
- potassium [extracellular] ⇌ potassium [periplasm]. potassium transport via diffusion (extracellular to periplasm), encoded by phoE or ompF or ompN or ompC.
- Lactose [extracellular] ⇌ Lactose [periplasm]. Lactose transport via diffusion (extracellular to periplasm), encoded by phoE or ompF or ompN or ompC.
- L-Leucine [extracellular] ⇌ L-Leucine [periplasm]. L-leucine transport via diffusion (extracellular to periplasm), encoded by phoE or ompF or ompN or ompC.
- L-Lysine [extracellular] ⇌ L-Lysine [periplasm]. L-lysine transport via diffusion (extracellular to periplasm), encoded by phoE or ompF or ompN or ompC.
- L-Lyxose [extracellular] ⇌ L-Lyxose [periplasm]. L-Lyxose transport via diffusion (extracellular to periplasm), encoded by phoE or ompF or ompN or ompC.
- L-Lactate [extracellular] ⇌ L-Lactate [periplasm]. L-lactate transport via diffusion (extracellular to periplasm), encoded by phoE or ompF or ompN or ompC.
- D-Malate [extracellular] ⇌ D-Malate [periplasm]. D-Malate transport via diffusion (extracellular to periplasm), encoded by ompN or ompF or ompC or phoE.
- L-Malate [extracellular] ⇌ L-Malate [periplasm]. Malate transport via diffusion (extracellular to periplasm), encoded by phoE or ompF or ompN or ompC.
- D-Mannose 6-phosphate [extracellular] ⇌ D-Mannose 6-phosphate [periplasm]. Mannose 6-phosphate transport via diffusion (extracellular to periplasm), encoded by phoE or ompF or ompN or ompC.
- 2(alpha-D-Mannosyl)-D-glycerate [extracellular] ⇌ 2(alpha-D-Mannosyl)-D-glycerate [periplasm]. 2-O-alpha-mannosyl-D-glycerate transport via diffusion (extracellular to periplasm), encoded by phoE or ompF or ompN or ompC.
- D-Mannose [extracellular] ⇌ D-Mannose [periplasm]. D-mannose transport via diffusion (extracellular to periplasm), encoded by phoE or ompF or ompN or ompC.
- Melibiose [extracellular] ⇌ Melibiose [periplasm]. melibiose transport via diffusion (extracellular to periplasm), encoded by phoE or ompF or ompN or ompC.
- D-Methionine [extracellular] ⇌ D-Methionine [periplasm]. D-methionine transport via diffusion (extracellular to periplasm), encoded by phoE or ompF or ompN or ompC.
- L-Methionine Sulfoxide [extracellular] ⇌ L-Methionine Sulfoxide [periplasm]. L-methionine S-oxide diffusion (extracellular), encoded by phoE or ompF or ompN or ompC.
- L-methionine-R-sulfoxide [extracellular] ⇌ L-methionine-R-sulfoxide [periplasm]. L-methionine R-oxide diffusion (extracellular), encoded by phoE or ompF or ompN or ompC.
- L-Methionine [extracellular] ⇌ L-Methionine [periplasm]. L-methionine transport via diffusion (extracellular to periplasm), encoded by phoE or ompF or ompN or ompC.
- magnesium [extracellular] ⇌ magnesium [periplasm]. magnesium (Mg+2) transport via diffusion (extracellular to periplasm), encoded by phoE or ompF or ompN or ompC.
- S-Methyl-L-methionine [extracellular] ⇌ S-Methyl-L-methionine [periplasm]. S-methyl-L-methionine transport via diffusion (extracellular to periplasm), encoded by phoE or ompF or ompN or ompC.
- D-Mannitol [extracellular] ⇌ D-Mannitol [periplasm]. mannitol transport via diffusion (extracellular to periplasm), encoded by phoE or ompF or ompN or ompC.
- Mn2+ [extracellular] ⇌ Mn2+ [periplasm]. Manganese (Mn+2) transport via diffusion (extracellular to periplasm), encoded by phoE or ompF or ompN or ompC.
- Molybdate [extracellular] ⇌ Molybdate [periplasm]. molybdate transport via diffusion (extracellular to periplasm), encoded by phoE or ompF or ompN or ompC.
- methanesulfonate [extracellular] ⇌ methanesulfonate [periplasm]. methanesulfonate transport via diffusion (extracellular to periplasm), encoded by phoE or ompF or ompN or ompC.
- Nitrous oxide [extracellular] ⇌ Nitrous oxide [periplasm]. nitrious oxide transport via diffusion (extracellular to periplasm), encoded by phoE or ompF or ompN or ompC.
- Nicotinate [extracellular] ⇌ Nicotinate [periplasm]. Nicotinic acid transport via diffusion (extracellular to periplasm), encoded by phoE or ompF or ompN or ompC.
- Sodium [extracellular] ⇌ Sodium [periplasm]. sodium transport via diffusion (extracellular to periplasm), encoded by phoE or ompF or ompN or ompC.
- Ammonium [extracellular] ⇌ Ammonium [periplasm]. ammonia transport via diffusion (extracellular to periplasm), encoded by phoE or ompF or ompN or ompC.
- nickel [extracellular] ⇌ nickel [periplasm]. nickel transport via diffusion (extracellular to periplasm), encoded by phoE or ompF or ompN or ompC.
- NMN [extracellular] ⇌ NMN [periplasm]. NMN transport via diffusion (extracellular to periplasm), encoded by phoE or ompF or ompN or ompC.
- Nitrite [extracellular] ⇌ Nitrite [periplasm]. nitrite transport via diffusion (extracellular to periplasm), encoded by phoE or ompF or ompN or ompC.
- Nitrate [extracellular] ⇌ Nitrate [periplasm]. nitrate transport via diffusion (extracellular to periplasm), encoded by phoE or ompF or ompC or ompN.
- Nitric oxide [extracellular] ⇌ Nitric oxide [periplasm]. nitric oxide transport via diffusion (extracellular to periplasm), encoded by phoE or ompF or ompN or ompC.
- Superoxide anion [extracellular] ⇌ Superoxide anion [periplasm]. superoxide anion transport via diffusion (extracellular to periplasm), encoded by phoE or ompF or ompN or ompC.
- O2 [extracellular] ⇌ O2 [periplasm]. oxygen transport via diffusion (extracellular to periplasm), encoded by phoE or ompF or ompN or ompC.
- octanoate (n-C8:0) [extracellular] ⇌ octanoate (n-C8:0) [periplasm]. Octanoate transport via diffusion (extracellular to periplasm), encoded by phoE or ompF or ompN or ompC.
- Ornithine [extracellular] ⇌ Ornithine [periplasm]. ornithine transport via diffusion (extracellular to periplasm), encoded by phoE or ompF or ompN or ompC.
- Orotate [extracellular] ⇌ Orotate [periplasm]. Orotate transport via diffusion (extracellular to periplasm), encoded by ompN or ompF or phoE or ompC.
- Phenylacetaldehyde [extracellular] ⇌ Phenylacetaldehyde [periplasm]. phenethylacetaldehyde transport via diffusion (extracellular to periplasm), encoded by phoE or ompF or ompN or ompC.
- Phenethylamine [extracellular] ⇌ Phenethylamine [periplasm]. phenethylamine transport via diffusion (extracellular to periplasm), encoded by phoE or ompF or ompN or ompC.
- L-Phenylalanine [extracellular] ⇌ L-Phenylalanine [periplasm]. L-phenylalanine transport via diffusion (extracellular to periplasm), encoded by phoE or ompF or ompN or ompC.
- Phosphate [extracellular] ⇌ Phosphate [periplasm]. phosphate transport via diffusion (extracellular to periplasm), encoded by phoE or ompF or ompN or ompC.
- (R)-Pantothenate [extracellular] ⇌ (R)-Pantothenate [periplasm]. Pantothenate transport via diffusion (extracellular to periplasm), encoded by phoE or ompF or ompN or ompC.
- Propanal [extracellular] ⇌ Propanal [periplasm]. propanal transport via diffusion (extracellular to periplasm), encoded by phoE or ompF or ompN or ompC.
- Propionate (n-C3:0) [extracellular] ⇌ Propionate (n-C3:0) [periplasm]. propionate transport via diffusion, encoded by ompN or ompF or ompC or phoE.
- Phenylpropanoate [extracellular] ⇌ Phenylpropanoate [periplasm]. 3-phenylpropionate transport via diffusion (extracellular to periplasm), encoded by phoE or ompF or ompN or ompC.
- Phosphonate [extracellular] ⇌ Phosphonate [periplasm]. Phosphonate transport via diffusion (extracellular to periplasm), encoded by phoE or ompF or ompN or ompC.
- L-Prolinylglycine [extracellular] ⇌ L-Prolinylglycine [periplasm]. L-Prolinylglycine transport via diffusion (extracellular to periplasm), encoded by phoE or ompF or ompN or ompC.
- L-Proline [extracellular] ⇌ L-Proline [periplasm]. L-proline transport via diffusion (extracellular to periplasm), encoded by phoE or ompF or ompN or ompC.
- psicoselysine [extracellular] ⇌ psicoselysine [periplasm]. psicoselysine transporter via diffusion (extracellular), encoded by ompF or ompC or ompN or phoE.
- O-Phospho-L-serine [extracellular] ⇌ O-Phospho-L-serine [periplasm]. phospho-L-serine transport via diffusion (extracellular to periplasm), encoded by phoE or ompF or ompN or ompC.
- Putrescine [extracellular] ⇌ Putrescine [periplasm]. putrescine transport via diffusion (extracellular to periplasm), encoded by phoE or ompF or ompN or ompC.
- Pyruvate [extracellular] ⇌ Pyruvate [periplasm]. pyruvate transport via diffusion (extracellular to periplasm), encoded by phoE or ompF or ompN or ompC.
- alpha-D-Ribose 5-phosphate [extracellular] ⇌ alpha-D-Ribose 5-phosphate [periplasm]. Ribose 5-phosphate transport via diffusion (extracellular to periplasm), encoded by phoE or ompF or ompN or ompC.
- D-Ribose [extracellular] ⇌ D-Ribose [periplasm]. ribose transport via diffusion (extracellular to periplasm), encoded by phoE or ompF or ompN or ompC.
- L-Rhamnose [extracellular] ⇌ L-Rhamnose [periplasm]. L-rhamnose transport via diffusion (extracellular to periplasm), encoded by phoE or ompF or ompN or ompC.
- D-Sorbitol [extracellular] ⇌ D-Sorbitol [periplasm]. D-sorbitol transport via diffusion (extracellular to periplasm), encoded by phoE or ompF or ompN or ompC.
- L-Serine [extracellular] ⇌ L-Serine [periplasm]. L-serine transport via diffusion (extracellular to periplasm), encoded by phoE or ompF or ompN or ompC.
- Shikimate [extracellular] ⇌ Shikimate [periplasm]. shikimate transport via diffusion (extracellular to periplasm), encoded by phoE or ompF or ompN or ompC.
- sulfur dioxide [extracellular] ⇌ sulfur dioxide [periplasm]. SO2 transport via diffusion (extracellular to periplasm), encoded by phoE or ompF or ompN or ompC.
- Sulfite [extracellular] ⇌ Sulfite [periplasm]. sulfite transport via diffusion (extracellular to periplasm), encoded by ompN or ompC or phoE or ompF.
- Sulfate [extracellular] ⇌ Sulfate [periplasm]. sulfate transport via diffusion (extracellular to periplasm), encoded by phoE or ompF or ompN or ompC.
- Spermidine [extracellular] ⇌ Spermidine [periplasm]. spermidine transport via diffusion (extracellular to periplasm), encoded by phoE or ompF or ompN or ompC.
- Succinate [extracellular] ⇌ Succinate [periplasm]. succinate transport via diffusion (extracellular to periplasm), encoded by phoE or ompF or ompN or ompC.
- Sucrose [extracellular] ⇌ Sucrose [periplasm]. sucrose transport transport via diffusion (extracellular to periplasm), encoded by phoE or ompF or ompN or ompC.
- sulfoacetate [extracellular] ⇌ sulfoacetate [periplasm]. sulfoaceate transport via diffusion (extracellular to periplasm), encoded by phoE or ompF or ompN or ompC.
- L-tartrate [extracellular] ⇌ L-tartrate [periplasm]. Tartrate transport via diffusion (extracellular to periplasm), encoded by phoE or ompF or ompN or ompC.
- Taurine [extracellular] ⇌ Taurine [periplasm]. taurine transport via diffusion (extracellular to periplasm), encoded by phoE or ompF or ompN or ompC.
- Thiocyanate [extracellular] ⇌ Thiocyanate [periplasm]. Thiocyanate transport via diffusion (extracellular to periplasm), encoded by phoE or ompF or ompN or ompC.
- Thymidine [extracellular] ⇌ Thymidine [periplasm]. thymidine transport via diffusion (extracellular to periplasm), encoded by phoE or ompF or ompN or ompC.
- Thiamin [extracellular] ⇌ Thiamin [periplasm]. Thiamine transport via diffusion (extracellular to periplasm), encoded by phoE or ompF or ompN or ompC.
- L-Threonine O-3-phosphate [extracellular] ⇌ L-Threonine O-3-phosphate [periplasm]. phospho-L-threonine transport via diffusion (extracellular to periplasm), encoded by phoE or ompF or ompN or ompC.
- L-Threonine [extracellular] ⇌ L-Threonine [periplasm]. L-threonine transport via diffusion (extracellular to periplasm), encoded by phoE or ompF or ompN or ompC.
- Thymine [extracellular] ⇌ Thymine [periplasm]. thymine transport via diffusion (extracellular to periplasm), encoded by ompN or ompC or phoE or ompF.
- Trimethylamine N-oxide [extracellular] ⇌ Trimethylamine N-oxide [periplasm]. Trimethylamine N-oxide transport via diffusion (extracellular to periplasm), encoded by phoE or ompF or ompN or ompC.
- trimethylamine [extracellular] ⇌ trimethylamine [periplasm]. Trimethylamine transport via diffusion (extracellular to periplasm), encoded by phoE or ompF or ompN or ompC.
- Trehalose [extracellular] ⇌ Trehalose [periplasm]. trehalose transport via diffusion (extracellular to periplasm), encoded by phoE or ompF or ompN or ompC.
- L-Tryptophan [extracellular] ⇌ L-Tryptophan [periplasm]. L-tryptophan transport via diffusion (extracellular to periplasm), encoded by phoE or ompF or ompN or ompC.
- Thiosulfate [extracellular] ⇌ Thiosulfate [periplasm]. thiosulfate transport via diffusion (extracellular to periplasm), encoded by phoE or ompF or ompN or ompC.
- tungstate [extracellular] ⇌ tungstate [periplasm]. tungstate transport via diffusion (extracellular to periplasm), encoded by ompF or ompC or ompN or phoE.
- Tyramine [extracellular] ⇌ Tyramine [periplasm]. tyramine transport via diffusion (extracellular to periplasm), encoded by phoE or ompF or ompN or ompC.
- Phosphotyrosine [extracellular] ⇌ Phosphotyrosine [periplasm]. phopho-L-tyrosine transport via diffusion (extracellular to periplasm), encoded by phoE or ompF or ompN or ompC.
- L-Tyrosine [extracellular] ⇌ L-Tyrosine [periplasm]. L-tyrosine transport via diffusion (extracellular to periplasm), encoded by phoE or ompF or ompN or ompC.
- UDP-N-acetyl-D-glucosamine [extracellular] ⇌ UDP-N-acetyl-D-glucosamine [periplasm]. UDP-N-acetyl-D-glucosamine transport via diffusion (extracellular to periplasm), encoded by phoE or ompF or ompN or ompC.
- UDP-N-acetyl-D-galactosamine [extracellular] ⇌ UDP-N-acetyl-D-galactosamine [periplasm]. UDP-N-acetyl-D-galactosamine transport via diffusion (extracellular to periplasm), encoded by phoE or ompF or ompN or ompC.
- UDPgalactose [extracellular] ⇌ UDPgalactose [periplasm]. UDPgalactose transport via diffusion (extracellular to periplasm), encoded by phoE or ompF or ompN or ompC.
- UDP-D-glucuronate [extracellular] ⇌ UDP-D-glucuronate [periplasm]. UDP-D-glucuronate transport via diffusion (extracellular to periplasm), encoded by phoE or ompF or ompN or ompC.
- UDPglucose [extracellular] ⇌ UDPglucose [periplasm]. UDPglucose transport via diffusion (extracellular to periplasm), encoded by phoE or ompF or ompN or ompC.
- UMP [extracellular] ⇌ UMP [periplasm]. UMP transport via diffusion (extracellular to periplasm), encoded by ompF or ompN or ompC or phoE.
- Uracil [extracellular] ⇌ Uracil [periplasm]. uracil transport via diffusion (extracellular to periplasm), encoded by phoE or ompF or ompN or ompC.
- Urea [extracellular] ⇌ Urea [periplasm]. Urea transport via diffusion (extracellular to periplasm), encoded by phoE or ompF or ompN or ompC.
- L-Valine [extracellular] ⇌ L-Valine [periplasm]. L-valine transport via diffusion (extracellular to periplasm), encoded by phoE or ompF or ompN or ompC.
- Xanthine [extracellular] ⇌ Xanthine [periplasm]. xanthine transport via diffusion (extracellular to periplasm), encoded by phoE or ompF or ompN or ompC.
- Xanthosine 5'-phosphate [extracellular] ⇌ Xanthosine 5'-phosphate [periplasm]. XMP transport via diffusion (extracellular to periplasm), encoded by phoE or ompF or ompN or ompC.
- Xanthosine [extracellular] ⇌ Xanthosine [periplasm]. xanthosine transport via diffusion (extracellular to periplasm), encoded by phoE or ompF or ompN or ompC.
- D-Xylose [extracellular] ⇌ D-Xylose [periplasm]. D-xylose transport via diffusion (extracellular to periplasm), encoded by phoE or ompF or ompN or ompC.
- L-Xylulose [extracellular] ⇌ L-Xylulose [periplasm]. L-xylulose transport via diffusion (extracellular to periplasm), encoded by phoE or ompF or ompN or ompC.
- Zinc [extracellular] ⇌ Zinc [periplasm]. zinc (Zn+2) transport via diffusion (extracellular to periplasm), encoded by phoE or ompF or ompN or ompC.

Subsystem: Transport, Outer Membrane Porin